Path2Models BMID000000142510: Glycolysis / Gluconeogenesis
Organism: Simiduia agarivorans (strain DSM 21679 / JCM 13881 / BCRC 17597 / SA1)
37 reactions and 39 genes.
The model assigns no subsystems; reactions are grouped by the KEGG pathway of their KEGG reaction, so a group may be only a fragment of its pathway. Arrows are two-way because the pipeline did not curate directions.

1. D-fructose-1,6-bisphosphate D-glyceraldehyde-3-phosphate-lyase (glycerone-phosphate-forming), EC 4.1.2.13
   D-fructofuranose 1,6-bisphosphate(4-) <-> D-glyceraldehyde 3-phosphate + glycerone phosphate  (intracellular)
   Genes: M5M_13745

2. D-glyceraldehyde-3-phosphate:NAD+ oxidoreductase (phosphorylating), EC 1.2.1.12, 1.2.1.13, 1.2.1.59
   H(+) + NADH(2-) + 3-phosphonato-D-glyceroyl phosphate(4-) <-> D-glyceraldehyde 3-phosphate + NAD(+) + phosphate  (intracellular)
   Genes: M5M_01210 or M5M_16345 or M5M_19500

3. D-glyceraldehyde-3-phosphate aldose-ketose-isomerase, EC 5.3.1.1
   glycerone phosphate <-> D-glyceraldehyde 3-phosphate  (intracellular)
   Genes: M5M_07365

4. D-glyceraldehyde-3-phosphate:NADP+ oxidoreductase (phosphorylating), EC 1.2.1.13, 1.2.1.59
   H(+) + 3-phosphonato-D-glyceroyl phosphate(4-) + NADPH <-> NADP(+) + D-glyceraldehyde 3-phosphate + phosphate  (intracellular)
   Genes: M5M_01210 or M5M_16345 or M5M_19500

5. Ethanol:NADP+ oxidoreductase, EC 1.1.1.1, 1.1.1.184, 1.1.1.191, 1.1.1.2, 1.1.1.21, 1.1.1.215, 1.1.1.263, 1.1.1.265, 1.1.1.283, 1.1.1.71, 1.1.1.72, 1.1.1.79, 1.1.1.91
   H(+) + NADPH + acetaldehyde <-> ethanol + NADP(+)  (intracellular)
   Genes: M5M_04025

6. ethanol:NAD+ oxidoreductase, EC 1.1.1.1, 1.1.1.6, 1.1.1.71, 1.1.1.78
   H(+) + NADH(2-) + acetaldehyde <-> ethanol + NAD(+)  (intracellular)
   Genes: M5M_04025

7. ethanol:cytochrome c oxidoreductase, EC 1.1.2.8
   2 H(+) + 2 ferrocytochrome c + acetaldehyde <-> 2 ferricytochrome c + ethanol  (intracellular)
   Genes: M5M_04025

8. ethanol:cytochrome c oxidoreductase, EC 1.1.2.7
   2 H(+) + 2 a reduced cytochrome cL + acetaldehyde <-> ethanol + 2 Cytochrome cL  (intracellular)
   Genes: M5M_04025

9. enzyme N6-(dihydrolipoyl)lysine:NAD+ oxidoreductase, EC 1.8.1.4
   H(+) + NADH(2-) + Enzyme N6-(lipoyl)lysine <-> dihydrolipoylprotein + NAD(+)  (intracellular)
   Genes: M5M_00180 or M5M_00185 or M5M_00190 or M5M_15965 or M5M_15970 or M5M_15975 or M5M_05835

10. acetyl-CoA:enzyme N6-(dihydrolipoyl)lysine S-acetyltransferase, EC 2.3.1.12
   dihydrolipoylprotein + acetyl-CoA(4-) <-> CoA + [Dihydrolipoyllysine-residue acetyltransferase] S-acetyldihydrolipoyllysine  (intracellular)
   Genes: M5M_05835 or M5M_00180

11. R03270, EC 1.2.4.1
   H(+) + [Dihydrolipoyllysine-residue acetyltransferase] S-acetyldihydrolipoyllysine + Thiamine diphosphate <-> 2-Hydroxyethyl-ThPP + Enzyme N6-(lipoyl)lysine  (intracellular)
   Genes: M5M_00180 or M5M_05835

12. pyruvate:thiamin diphosphate acetaldehydetransferase (decarboxylating), EC 1.2.4.1, 2.2.1.6, 4.1.1.1
   H(+) + H(+) + pyruvate + Thiamine diphosphate <-> CO(2) + 2-Hydroxyethyl-ThPP  (intracellular)
   Genes: M5M_06865 or M5M_10885 or M5M_15015 or M5M_17680 or M5M_17685 or M5M_18415 or M5M_00180 or M5M_05835

13. ATP:oxaloacetate carboxy-lyase (transphosphorylating;phosphoenolpyruvate-forming), EC 4.1.1.49
   CO(2) + ADP + phosphoenolpyruvate <-> ATP + oxaloacetate  (intracellular)
   Genes: M5M_13255 or M5M_11040

14. GTP:oxaloacetate carboxy-lyase (adding GTP;phosphoenolpyruvate-forming), EC 4.1.1.32
   H(+) + oxaloacetate + GTP <-> CO(2) + GDP(2-) + phosphoenolpyruvate  (intracellular)
   Genes: M5M_11040 or M5M_13255

15. pyruvate:ferredoxin 2-oxidoreductase (CoA-acetylating), EC 1.2.7.-, 1.2.7.1
   H(+) + CO(2) + reduced ferredoxin + acetyl-CoA(4-) <-> CoA + oxidized ferredoxin + pyruvate  (intracellular)
   Genes: M5M_00180 or M5M_05835

16. ATP:pyruvate 2-O-phosphotransferase, EC 2.7.1.40
   pyruvate + ATP <-> H(+) + ADP + phosphoenolpyruvate  (intracellular)
   Genes: M5M_10930 or M5M_19505 or M5M_04715

17. 2-phospho-D-glycerate hydro-lyase (phosphoenolpyruvate-forming), EC 4.2.1.11
   H2O + phosphoenolpyruvate <-> 2-phospho-D-glycerate  (intracellular)
   Genes: M5M_04940 or M5M_16925

18. 2-Phospho-D-glycerate 2,3-phosphomutase, EC 5.4.2.1, 5.4.2.4
   3-phospho-D-glycerate <-> 2-phospho-D-glycerate  (intracellular)
   Genes: M5M_14320

19. ITP:oxaloacetate carboxy-lyase (adding ITP; phosphoenolpyruvate-forming), EC 4.1.1.32, 4.1.1.49
   H(+) + CO(2) + phosphoenolpyruvate + IDP <-> ITP(3-) + oxaloacetate  (intracellular)
   Genes: M5M_11040 or M5M_13255

20. ATP:D-fructose-6-phosphate 1-phosphotransferase, EC 2.7.1.11
   H(+) + D-fructofuranose 1,6-bisphosphate(4-) + ADP <-> ATP + beta-D-fructofuranose 6-phosphate(2-)  (intracellular)
   Genes: M5M_07165

21. alpha-D-Glucose 6-phosphate ketol-isomerase, EC 5.3.1.9
   beta-D-fructofuranose 6-phosphate(2-) <-> alpha-D-glucose 6-phosphate(2-)  (intracellular)
   Genes: M5M_12010 or M5M_16620 or M5M_16805 or M5M_19445

22. alpha-D-Glucose 1-phosphate 1,6-phosphomutase, EC 5.4.2.10, 5.4.2.2, 5.4.2.5, 5.4.2.6, 5.4.2.8
   alpha-D-glucose 6-phosphate(2-) <-> alpha-D-glucose 1-phosphate(2-)  (intracellular)
   Genes: M5M_12800

23. alpha-D-Glucose 6-phosphate ketol-isomerase, EC 5.1.3.15, 5.3.1.9
   alpha-D-glucose 6-phosphate(2-) <-> beta-D-glucose 6-phosphate(2-)  (intracellular)
   Genes: M5M_12010 or M5M_16620 or M5M_16805 or M5M_19445 or M5M_03540

24. D-glucose-6-phosphate aldose-ketose-isomerase, EC 5.3.1.9
   beta-D-fructofuranose 6-phosphate(2-) <-> beta-D-glucose 6-phosphate(2-)  (intracellular)
   Genes: M5M_12010 or M5M_16620 or M5M_16805 or M5M_19445

25. ATP:beta-D-glucose 6-phosphotransferase, EC 2.7.1.1, 2.7.1.2
   H(+) + beta-D-glucose 6-phosphate(2-) + ADP <-> beta-D-glucose + ATP  (intracellular)
   Genes: M5M_16605 or M5M_19490

26. D-glucose 1-epimerase, EC 5.1.3.3
   beta-D-glucose <-> alpha-D-glucose  (intracellular)
   Genes: M5M_16565

27. ATP:alpha-D-glucose 6-phosphotransferase, EC 2.7.1.1, 2.7.1.2
   H(+) + alpha-D-glucose 6-phosphate(2-) + ADP <-> ATP + alpha-D-glucose  (intracellular)
   Genes: M5M_16605 or M5M_19490

28. alpha-D-Glucose 6-phosphate phosphohydrolase, EC 3.1.3.9
   H2O + alpha-D-glucose 6-phosphate(2-) <-> phosphate + alpha-D-glucose  (intracellular)
   Genes: M5M_16605 or M5M_19490

29. Polyphosphate:D-glucose 6-phosphotransferase, EC 2.7.1.63
   an oligophosphate + alpha-D-glucose <-> an oligophosphate + alpha-D-glucose 6-phosphate(2-)  (intracellular)
   Genes: M5M_16605 or M5M_19490

30. Polyphosphate:D-glucose 6-phosphotransferase, EC 2.7.1.63
   beta-D-glucose + an oligophosphate <-> an oligophosphate + beta-D-glucose 6-phosphate(2-)  (intracellular)
   Genes: M5M_16605 or M5M_19490

31. ADP:D-glucose 6-phosphotransferase, EC 2.7.1.147
   H(+) + AMP + beta-D-glucose 6-phosphate(2-) <-> beta-D-glucose + ADP  (intracellular)
   Genes: M5M_16605 or M5M_19490

32. ADP:D-glucose 6-phosphotransferase, EC 2.7.1.147
   H(+) + AMP + alpha-D-glucose 6-phosphate(2-) <-> ADP + alpha-D-glucose  (intracellular)
   Genes: M5M_16605 or M5M_19490

33. D-Fructose-1,6-bisphosphate 1-phosphohydrolase, EC 3.1.3.11
   H2O + D-fructofuranose 1,6-bisphosphate(4-) <-> beta-D-fructofuranose 6-phosphate(2-) + phosphate  (intracellular)
   Genes: M5M_07165

34. ADP:D-fructose-6-phosphate 1-phosphotransferase, EC 2.7.1.146
   H(+) + AMP + D-fructofuranose 1,6-bisphosphate(4-) <-> ADP + beta-D-fructofuranose 6-phosphate(2-)  (intracellular)
   Genes: M5M_07165

35. ATP:3-phospho-D-glycerate 1-phosphotransferase, EC 2.7.2.3
   3-phosphonato-D-glyceroyl phosphate(4-) + ADP <-> 3-phospho-D-glycerate + ATP  (intracellular)
   Genes: M5M_13740

36. Acetate:CoA ligase (AMP-forming), EC 6.2.1.1
   diphosphate(3-) + AMP + acetyl-CoA(4-) <-> CoA + acetate + ATP  (intracellular)
   Genes: M5M_10150

37. Acetate:CoA ligase (ADP-forming), EC 6.2.1.13
   CoA + acetate + ATP <-> acetyl-CoA(4-) + ADP + phosphate  (intracellular)
   Genes: M5M_10150

Genes: M5M_13745, M5M_04025, M5M_05835, M5M_00180, M5M_10930, M5M_19505, M5M_04715, M5M_04940, M5M_16925, M5M_14320, M5M_01210, M5M_16345, M5M_19500, M5M_07365, M5M_07165, M5M_12010, M5M_16620, M5M_16805, M5M_19445, M5M_12800, M5M_16605, M5M_19490, M5M_03540, M5M_16565, M5M_00185, M5M_00190, M5M_15965, M5M_15970, M5M_15975, M5M_13740, M5M_13255, M5M_11040, M5M_10150, M5M_06865, M5M_10885, M5M_15015, M5M_17680, M5M_17685, M5M_18415